Steroid biosynthesis in Saccharomyces cerevisiae S288C
Subsystem of The Consensus Genome-Scale Metabolic Model of Yeast (hongzhonglu/digital_cell_course), a genome-scale metabolic model of Saccharomyces cerevisiae S288C. It holds 21 reactions and 16 genes.

- oleoyl-CoA + ergosterol -> coenzyme A + ergosteryl oleate in the endoplasmic reticulum membrane. acyl-CoA:sterol acyltransferase (oleoyl-CoA:ergosterol), ER membrane (EC 2.3.1.26), encoded by ARE1 or ARE2. PMID 10672016. rxnDirection curated (PR #227)
- ergosta-5,7,22,24(28)-tetraen-3beta-ol + H+ + NADPH -> ergosterol + NADP(+) in the endoplasmic reticulum. C-s24 sterol reductase (EC 1.3.1.71), encoded by ERG4.
- (S)-2,3-epoxysqualene -> lanosterol in the cytoplasm. lanosterol synthase (EC 5.4.99.7), encoded by ERG7.
- 2 H+ + lanosterol + 3 NADPH + 3 oxygen -> 4,4-dimethyl-5alpha-cholesta-8,14,24-trien-3beta-ol + formate + 4 H2O + 3 NADP(+) in the cytoplasm. cytochrome P450 lanosterol 14-alpha-demethylase (NADP) (EC 1.14.13.70, 1.6.2.4), encoded by ERG11 and NCP1. PMID 10622712.
- 4,4-dimethyl-5alpha-cholesta-8,14,24-trien-3beta-ol + H+ + NADPH -> 14-demethyllanosterol + NADP(+) in the cytoplasm. C-14 sterol reductase (EC 1.3.1.70), encoded by ERG24.
- 14-demethyllanosterol [cytoplasm] + 5 H+ [cytoplasm] + 3 oxygen [cytoplasm] + 6 Ferrocytochrome b5 [endoplasmic reticulum membrane] -> 4beta-methylzymosterol-4alpha-carboxylic acid [cytoplasm] + 4 H2O [cytoplasm] + 6 Ferricytochrome b5 [endoplasmic reticulum membrane]. C-4 sterol methyl oxidase (4,4-dimethylzymosterol) (EC 1.14.13.72), encoded by ERG25. model.S(601,217) curated (PR #222)
- 4beta-methylzymosterol-4alpha-carboxylic acid + NAD -> 3-dehydro-4-methylzymosterol + carbon dioxide + NADH in the cytoplasm. C-3 sterol dehydrogenase (4-methylzymosterol) (EC 1.1.1.170), encoded by ERG26. model.S(601,211) curated (PR #222)
- 3-dehydro-4-methylzymosterol + H+ + NADPH -> 4alpha-methylzymosterol + NADP(+) in the cytoplasm. C-3 sterol keto reductase (4-methylzymosterol) (EC 1.1.1.270), encoded by ERG27.
- 4alpha-methylzymosterol + H+ + NADPH + oxygen -> H2O + NADP(+) + zymosterol intermediate 1a in the cytoplasm. C-4 methyl sterol oxidase (EC 1.14.13.72), encoded by ERG25.
- NADP(+) + zymosterol intermediate 1c -> carbon dioxide + NADPH + zymosterol intermediate 2 in the cytoplasm. C-3 sterol dehydrogenase (EC 1.1.1.170), encoded by ERG26. PMID 22194828. model.S(601,210) curated (PR #222)
- H+ + NADPH + zymosterol intermediate 2 -> NADP(+) + zymosterol in the cytoplasm. C-3 sterol keto reductase (zymosterol) (EC 1.1.1.270), encoded by ERG27.
- S-adenosyl-L-methionine + zymosterol -> fecosterol + H+ + S-adenosyl-L-homocysteine in the cytoplasm. S-adenosyl-methionine delta-24-sterol-c-methyltransferase (EC 2.1.1.41), encoded by ERG6.
- fecosterol -> episterol in the cytoplasm. C-8 sterol isomerase (EC 5.-.-.-), encoded by ERG2.
- episterol + H+ + NADPH + oxygen -> ergosta-5,7,24(28)-trien-3beta-ol + 2 H2O + NADP(+) in the cytoplasm. C-5 sterol desaturase (EC 1.14.19.20), encoded by ERG3.
- oxygen + S-adenosyl-L-methionine + zymosterol -> ergosta-5,7,22,24(28)-tetraen-3beta-ol + H+ + 2 H2O + S-adenosyl-L-homocysteine in the cytoplasm. cholestenol delta-isomerase, lumped reaction, no gene assigned.
- H+ + NADPH + oxygen + zymosterol intermediate 1a -> 2 H2O + NADP(+) + zymosterol intermediate 1b in the cytoplasm. C-4 methyl sterol oxidase (EC 1.14.13.72), encoded by ERG25.
- NADPH + oxygen + zymosterol intermediate 1b -> H2O + NADP(+) + zymosterol intermediate 1c in the cytoplasm. C-4 methyl sterol oxidase (EC 1.14.13.72), encoded by ERG25. PMID 22194828. model.S(601,216) curated (PR #222)
- H+ + NADH + oxygen + squalene -> (S)-2,3-epoxysqualene + H2O + NAD in the endoplasmic reticulum. squalene epoxidase (NAD) (EC 1.14.14.17), encoded by ERG1. PMID 10622712.
- H+ + NADPH + oxygen + squalene -> (S)-2,3-epoxysqualene + H2O + NADP(+) in the endoplasmic reticulum. squalene epoxidase (NADP) (EC 1.14.14.17), encoded by ERG1. PMID 10622712.
- 2 farnesyl diphosphate + H+ + NADPH -> 2 diphosphate + NADP(+) + squalene in the cytoplasm. squalene synthase (EC 2.5.1.21), encoded by ERG9.
- ergosterol + UDP-D-glucose -> ergosterol 3-beta-D-glucoside + H+ + UDP in the cytoplasm. UDP-glucose:ergosterol glucosyltransferase (EC 2.4.1.173), encoded by ATG26. PMID 10224056.

Genes: ARE1, ARE2, ERG24, ERG26, ERG27, ERG25, ERG3, ERG2, ERG4, ERG11, NCP1, ERG7, ERG6, ERG1, ERG9, ATG26